One subsystem of Path2Models BMID000000142096, a genome-scale metabolic model of Corynebacterium pseudotuberculosis 42/02-A: 9 reactions and 5 genes.
The model assigns no subsystems; reactions are grouped by the KEGG pathway of their KEGG reaction, so a group may be only a fragment of its pathway. Arrows are two-way because the pipeline did not curate directions.

reaction | equation | compartment | EC | gene rule | PMID
ATP:pyridoxal 5'-phosphotransferase | H(+) + pyridoxamine 5'-phosphate(1-) + ADP ⇌ ATP + pyridoxaminium(1+) | intracellular | 2.7.1.35 | Cp4202_1514 | -
pyridoxamine-5'-phosphate phosphohydrolase | H2O + pyridoxamine 5'-phosphate(1-) ⇌ pyridoxaminium(1+) + phosphate | intracellular | 3.1.3.74 | Cp4202_1514 | -
ATP:pyridoxine 5'-phosphotransferase | H(+) + pyridoxine 5'-phosphate(2-) + ADP ⇌ ATP + pyridoxine | intracellular | 2.7.1.-, 2.7.1.35 | Cp4202_1514 | -
pyridoxine-5'-phosphate phosphohydrolase | H2O + pyridoxine 5'-phosphate(2-) ⇌ pyridoxine + phosphate | intracellular | 3.1.3.74 | Cp4202_1514 | -
O-Phospho-4-hydroxy-L-threonine phospho-lyase (adding water) | H2O + 4-(phosphonooxy)-L-threonine ⇌ 4-hydroxy-L-threonine + phosphate | intracellular | 4.2.3.1 | Cp4202_1468 | -
O-Phospho-4-hydroxy-L-threonine:2-oxoglutarate aminotransferase | 2-oxoglutarate + 4-(phosphonooxy)-L-threonine ⇌ (R)-3-hydroxy-2-oxo-4-(phosphonatoooxy)butanoate + L-glutamate | intracellular | 2.6.1.52 | Cp4202_0598 | -
Pyridoxal 5-phosphate synthase | H(+) + pyridoxal 5'-phosphate + 3 H2O + L-glutamate + phosphate ⇌ D-ribulose 5-phosphate(2-) + L-glutamine zwitterion + D-glyceraldehyde 3-phosphate | intracellular | 4.3.3.6 | Cp4202_0128 or Cp4202_0127 | -
ATP:pyridoxal 5'-phosphotransferase | H(+) + pyridoxal 5'-phosphate + ADP ⇌ ATP + pyridoxal | intracellular | 2.7.1.35 | Cp4202_1514 | -
pyridoxal-5'-phosphate phosphohydrolase | pyridoxal + phosphate ⇌ pyridoxal 5'-phosphate + H2O | intracellular | 3.1.3.74 | Cp4202_1514 | -

Genes: Cp4202_0128, Cp4202_0127, Cp4202_1514, Cp4202_1468, Cp4202_0598

Subsystem: Vitamin B6 metabolism